Cardiolipin Biosynthesis CL(a-13:0/a-13:0/i-16:0/a-13:0) (SMP0043824, PW044728)

Organism: Homo sapiens
Category: Disease

Summary:
Cardiolipin (CL) is an important component of the inner mitochondrial membrane where it constitutes about 20% of the total lipid composition. It is essential for the optimal function of numerous enzymes that are involved in mitochondrial energy metabolism. (Wikipedia) Cardiolipin biosynthesis occurs mainly in the mitochondria, but there also exists an alternative synthesis route for CDP-diacylglycerol that takes place in the endoplasmic reticulum. This second route may supplement this pathway. All membrane-localized enzymes are coloured dark green in the image. First, dihydroxyacetone phosphate (or glycerone phosphate) from glycolysis is used by the cytosolic enzyme glycerol-3-phosphate dehydrogenase [NAD(+)] to synthesize sn-glycerol 3-phosphate. Second, the mitochondrial outer membrane enzyme glycerol-3-phosphate acyltransferase esterifies an acyl-group to the sn-1 position of sn-glycerol 3-phosphate to form 1-acyl-sn-glycerol 3-phosphate (lysophosphatidic acid or LPA). Third, the enzyme 1-acyl-sn-glycerol-3-phosphate acyltransferase converts LPA into phosphatidic acid (PA or 1,2-diacyl-sn-glycerol 3-phosphate) by esterifying an acyl-group to the sn-2 position of the glycerol backbone. PA is then transferred to the inner mitochondrial membrane to continue cardiolipin synthesis. Fourth, magnesium-dependent phosphatidate cytidylyltransferase catalyzes the conversion of PA into CDP-diacylglycerol. Fifth, CDP-diacylglycerol--glycerol-3-phosphate 3-phosphatidyltransferase synthesizes phosphatidylglycerophosphate (PGP). Sixth, phosphatidylglycerophosphatase and protein-tyrosine phosphatase dephosphorylates PGP to form phosphatidylglycerol (PG). Last, cardiolipin synthase catalyzes the synthesis of cardiolipin by transferring a phosphatidyl group from a second CDP-diacylglycerol to PG. It requires a divalent metal cation cofactor. Newly synthesized cardiolipins undergo remodeling, a process carried out by the enzyme tafazzin. A mutated tafazzin gene disrupts this post-synthetic remodeling and causes Barth syndrome (BTHS), an X-linked human disease (PMID: 16973164). BTHS patients seem to lack acyl specificity and consequently, many potential cardiolipin species can exist (PMID: 16226238).

Proteins:
Phosphatidate cytidylyltransferase 2 (CDS2, O95674); Cardiolipin synthase (CRLS1, Q9UJA2); CDP-diacylglycerol--glycerol-3-phosphate 3-phosphatidyltransferase, mitochondrial (PGS1, Q32NB8); Glycerol-3-phosphate acyltransferase 1, mitochondrial (GPAM, Q9HCL2); Glycerol-3-phosphate dehydrogenase [NAD(+)], cytoplasmic (GPD1, P21695); Phosphatidylglycerophosphatase and protein-tyrosine phosphatase 1 (PTPMT1, Q8WUK0); 1-acyl-sn-glycerol-3-phosphate acyltransferase epsilon (AGPAT5, Q9NUQ2)

Metabolites:
Anteisotridecanoyl-CoA; CDP-DG(a-13:0/a-13:0); CDP-DG(i-16:0/a-13:0); CL(a-13:0/a-13:0/i-16:0/a-13:0); Coenzyme A; Cytidine monophosphate; Cytidine triphosphate; Dihydroxyacetone phosphate; Glycerol 3-phosphate; Hydrogen Ion; LPA(a-13:0/0:0); NAD; NADH; PA(a-13:0/a-13:0); PG(a-13:0/a-13:0); PGP(a-13:0/a-13:0); Phosphate; Pyrophosphate; Water

Reactions and transport:
1. NADH + Dihydroxyacetone phosphate + Hydrogen Ion => NAD + Glycerol 3-phosphate; catalysed by Glycerol-3-phosphate dehydrogenase [NAD(+)], cytoplasmic (GPD1)
2. Anteisotridecanoyl-CoA + Glycerol 3-phosphate => Coenzyme A + LPA(a-13:0/0:0); catalysed by Glycerol-3-phosphate acyltransferase 1, mitochondrial (GPAM)
3. Anteisotridecanoyl-CoA + LPA(a-13:0/0:0) => Coenzyme A + PA(a-13:0/a-13:0); catalysed by 1-acyl-sn-glycerol-3-phosphate acyltransferase epsilon (AGPAT5)
4. Cytidine triphosphate + PA(a-13:0/a-13:0) => CDP-DG(a-13:0/a-13:0) + Pyrophosphate; catalysed by Phosphatidate cytidylyltransferase 2 (CDS2); EC 2.7.7.41
5. CDP-DG(a-13:0/a-13:0) + Glycerol 3-phosphate => Cytidine monophosphate + PGP(a-13:0/a-13:0); catalysed by CDP-diacylglycerol--glycerol-3-phosphate 3-phosphatidyltransferase, mitochondrial (PGS1); EC 2.7.8.5
6. Water + PGP(a-13:0/a-13:0) => Phosphate + PG(a-13:0/a-13:0); catalysed by Phosphatidylglycerophosphatase and protein-tyrosine phosphatase 1 (PTPMT1)
7. CDP-DG(i-16:0/a-13:0) + PG(a-13:0/a-13:0) => Cytidine monophosphate + CL(a-13:0/a-13:0/i-16:0/a-13:0); catalysed by Cardiolipin synthase (CRLS1)

Linked pathways:
Glycolysis via Dihydroxyacetone phosphate

References:
PMID 16678169, PMID 21173190, PMID 22409430, PMID 18238778, PMID 16460752, PMID 24549054, PMID 7772607, PMID 14702039, PMID 17974005